# Fluorobenzoate degradation - Streptomyces sp. RLB1-33
KEGG pathway strl00364
Organism: Streptomyces sp. RLB1-33 (Prokaryotes > Bacteria > Actinomycetota > Streptomyces)
Genes are placed on KEGG's reference pathway by orthology. The organism may not use every step.
Class: Metabolism > Xenobiotics biodegradation and metabolism

Reactions:
2-Bromomaleylacetate => 2-Maleylacetate. 2-Bromomaleylacetate + NADH + H+ <=> 2-Maleylacetate + NAD+ + Bromide (R07781, EC 1.3.1.32). Catalysed by maleylacetate reductase: HEP84_44165, HEP84_53820.
3-Fluorocatechol => 2-Fluoro-cis,cis-muconate. 3-Fluorocatechol + Oxygen <=> 2-Fluoro-cis,cis-muconate (R08114, EC 1.13.11.1). Catalysed by catechol 1,2-dioxygenase: HEP84_53825.
4-Fluorocatechol => 3-Fluoro-cis,cis-muconate. 4-Fluorocatechol + Oxygen <=> 3-Fluoro-cis,cis-muconate (R08115, EC 1.13.11.1). Catalysed by catechol 1,2-dioxygenase: HEP84_53825.
